M2_S150.asm1 (Gibbons-Lab/2023_cdiff_venturelli): Threonine and Lysine Metabolism
Organism: an organism or community that the file does not name
11 reactions and 18 genes.
The model file names no subsystems; reactions are grouped by the subsystem or pathway that their identifiers have in BiGG, VMH, KEGG or MetaCyc, so a group may be only a fragment of its pathway.

1. Aminopropanol dehydrogenase reversible (APPLDHr), EC 1.1.1.75, 2.3.1.37
   Aminoacetone + H+ + NADH <=> 1-Aminopropan-2-ol + NAD+  (cytosol)
   Rhea 16517, 16518; KEGG R03759; MetaNetX MNXR95894

2. Aspartate kinase (ASPK), EC 2.7.2.4
   L-Aspartate + ATP <=> 4-Phospho-L-aspartate + ADP  (cytosol)
   Genes: M2_S150_k141_104_11 or M2_S150_k141_114_93 or M2_S150_k141_92_304
   Rhea 23776, 23777; KEGG R00480; MetaNetX MNXR96085

3. Aspartate-semialdehyde dehydrogenase (ASAD), EC 1.2.1.11
   L-Aspartate 4-semialdehyde + NADP+ + Phosphate <=> 4-Phospho-L-aspartate + H+ + NADPH  (cytosol)
   Genes: M2_S150_k141_29_45
   Rhea 24284, 24285; KEGG R02291; MetaNetX MNXR96039

4. Diaminopimelate epimerase (DAPE), EC 5.1.1.7
   LL-2,6-Diaminoheptanedioate <=> Meso-2,6-Diaminoheptanedioate  (cytosol)
   Genes: M2_S150_k141_114_128
   Rhea 15393, 15394; KEGG R02735; MetaNetX MNXR97143

5. Diaminopimelate decarboxylase (DAPDC), EC 4.1.1.20
   Meso-2,6-Diaminoheptanedioate + H+ => CO2 + L-Lysine  (cytosol)
   Genes: M2_S150_k141_92_303 or M2_S150_k141_92_96
   Rhea 15101, 15102; KEGG R00451; MetaNetX MNXR97141

6. Homoserine dehydrogenase (NADPH) (HSDy), EC 1.1.1.3
   L-Homoserine + NADP+ <=> L-Aspartate 4-semialdehyde + H+ + NADPH  (cytosol)
   Genes: M2_S150_k141_121_153 or M2_S150_k141_71_108
   Rhea 15761, 15762; KEGG R01775; MetaNetX MNXR100734

7. Dihydrodipicolinate synthase (DHDPS)
   L-Aspartate 4-semialdehyde + Pyruvate => 2,3-Dihydrodipicolinate + 2 H2O + H+  (cytosol)
   Genes: M2_S150_k141_16_149 or M2_S150_k141_29_44 or M2_S150_k141_29_46 or M2_S150_k141_68_38
   Rhea 14845, 14846; MetaNetX MNXR125801

8. Dihydrodipicolinate reductase (NADPH) (DHDPRy), EC 1.3.1.26
   2,3-Dihydrodipicolinate + H+ + NADPH => NADP+ + 2,3,4,5-Tetrahydrodipicolinate  (cytosol)
   Genes: M2_S150_k141_29_47 or M2_S150_k141_29_50
   MetaNetX MNXR134418

9. Homoserine kinase (HSK), EC 2.7.1.39
   ATP + L-Homoserine => ADP + H+ + O-Phospho-L-homoserine  (cytosol)
   Genes: M2_S150_k141_114_611
   Rhea 13985, 13986; KEGG R01771; MetaNetX MNXR100737

10. Threonine synthase (THRS), EC 4.2.3.1
   H2O + O-Phospho-L-homoserine => Phosphate + L-Threonine  (cytosol)
   Genes: M2_S150_k141_114_612
   Rhea 10840, 10841; KEGG R01466; MetaNetX MNXR104846

11. Threonine aldolase (THRA), EC 4.1.2.48, 4.1.2.5
   L-Threonine => Acetaldehyde + Glycine  (cytosol)
   Genes: M2_S150_k141_114_127
   Rhea 19625, 19626; KEGG R00751; MetaNetX MNXR104833